A KEGG organism pathway
Organism: Rickettsia prowazekii GvV257 (Prokaryotes > Bacteria > Alphaproteobacteria > Rickettsia)
Derived from the reference map by orthology, which does not show that the pathway is active here.

Reaction sequence 1:
1. Oxaloacetate + Acetyl-CoA => Citrate. Citrate + CoA <=> Acetyl-CoA + H2O + Oxaloacetate (R00351, EC 2.3.3.1). Catalysed by citrate synthase: gltA (MA5_01170).
2. Citrate => Isocitrate. Citrate <=> cis-Aconitate + H2O (R01325, EC 4.2.1.3). Catalysed by aconitate hydratase: MA5_00955. Then: Isocitrate <=> cis-Aconitate + H2O (R01900, EC 4.2.1.3). Catalysed by aconitate hydratase: MA5_00955. Alternatively: Citrate <=> Isocitrate (R01324, EC 4.2.1.3). Catalysed by aconitate hydratase: MA5_00955.
3. Isocitrate => 2-Oxoglutarate. Isocitrate + NADP+ <=> Oxalosuccinate + NADPH + H+ (R01899, EC 1.1.1.42). Catalysed by isocitrate dehydrogenase: MA5_02655. Then: Oxalosuccinate <=> 2-Oxoglutarate + CO2 (R00268, EC 1.1.1.42). Catalysed by isocitrate dehydrogenase: MA5_02655. Alternatively: Isocitrate + NADP+ <=> 2-Oxoglutarate + CO2 + NADPH + H+ (R00267, EC 1.1.1.42). Catalysed by isocitrate dehydrogenase: MA5_02655.

Reaction sequence 2 (genes listed for only part of it):
1. L-Aspartate => 4-Phospho-L-aspartate. ATP + L-Aspartate <=> ADP + 4-Phospho-L-aspartate (R00480, EC 2.7.2.4). Catalysed by aspartate kinase: MA5_00725.
2. 4-Phospho-L-aspartate => L-Aspartate 4-semialdehyde. L-Aspartate 4-semialdehyde + Orthophosphate + NADP+ <=> 4-Phospho-L-aspartate + NADPH + H+ (R02291, EC 1.2.1.11). Catalysed by aspartate-semialdehyde dehydrogenase: MA5_02905.
3. L-Aspartate 4-semialdehyde => (2S,4S)-4-Hydroxy-2,3,4,5-tetrahydrodipicolinate. L-Aspartate 4-semialdehyde + Pyruvate <=> (2S,4S)-4-Hydroxy-2,3,4,5-tetrahydrodipicolinate + H2O (R10147, EC 4.3.3.7). Catalysed by 4-hydroxy-tetrahydrodipicolinate synthase: MA5_03445.
4. (2S,4S)-4-Hydroxy-2,3,4,5-tetrahydrodipicolinate => 2,3,4,5-Tetrahydrodipicolinate. 2,3,4,5-Tetrahydrodipicolinate + NAD+ + H2O <=> (2S,4S)-4-Hydroxy-2,3,4,5-tetrahydrodipicolinate + NADH + H+ (R04198, EC 1.17.1.8). Catalysed by 4-hydroxy-tetrahydrodipicolinate reductase: MA5_02080. Alternatively: 2,3,4,5-Tetrahydrodipicolinate + NADP+ + H2O <=> (2S,4S)-4-Hydroxy-2,3,4,5-tetrahydrodipicolinate + NADPH + H+ (R04199, EC 1.17.1.8). Catalysed by 4-hydroxy-tetrahydrodipicolinate reductase: MA5_02080.
5. 2,3,4,5-Tetrahydrodipicolinate => N-Succinyl-2-L-amino-6-oxoheptanedioate. Succinyl-CoA + 2,3,4,5-Tetrahydrodipicolinate + H2O <=> CoA + N-Succinyl-2-L-amino-6-oxoheptanedioate (R04365, EC 2.3.1.117). Catalysed by 2,3,4,5-tetrahydropyridine-2,6-dicarboxylate N-succinyltransferase: dapD (MA5_02310).
6. N-Succinyl-2-L-amino-6-oxoheptanedioate => N-Succinyl-LL-2,6-diaminoheptanedioate. Reaction R04475. No gene is listed for this step.
7. N-Succinyl-LL-2,6-diaminoheptanedioate => LL-2,6-Diaminoheptanedioate. N-Succinyl-LL-2,6-diaminoheptanedioate + H2O <=> Succinate + LL-2,6-Diaminoheptanedioate (R02734, EC 3.5.1.18). Catalysed by succinyl-diaminopimelate desuccinylase: MA5_01315.
8. LL-2,6-Diaminoheptanedioate <=> meso-2,6-Diaminoheptanedioate (R02735, EC 5.1.1.7). Catalysed by diaminopimelate epimerase: dapF (MA5_03375).
9. meso-2,6-Diaminoheptanedioate => L-Lysine. Reaction R00451. No gene is listed for this step.

Further reactions:
* 3-Methyl-2-oxobutanoic acid <=> L-Valine. L-Valine + 2-Oxoglutarate <=> 3-Methyl-2-oxobutanoic acid + L-Glutamate (R01214, EC 2.6.1.42). Catalysed by branched-chain amino acid aminotransferase: MA5_03440.
* (S)-3-Methyl-2-oxopentanoic acid <=> L-Isoleucine. L-Isoleucine + 2-Oxoglutarate <=> (S)-3-Methyl-2-oxopentanoic acid + L-Glutamate (R02199, EC 2.6.1.42). Catalysed by branched-chain amino acid aminotransferase: MA5_03440.
* L-Methionine => S-Adenosyl-L-methionine. Orthophosphate + Diphosphate + S-Adenosyl-L-methionine <=> ATP + L-Methionine + H2O (R00177, EC 2.5.1.6). Catalysed by S-adenosylmethionine synthetase: MA5_00845.
* D-Ribulose 5-phosphate <=> D-Ribose 5-phosphate. D-Ribose 5-phosphate <=> D-Ribulose 5-phosphate (R01056, EC 5.3.1.6). Catalysed by ribose 5-phosphate isomerase B: MA5_02820.
* Phenylpyruvate => L-Phenylalanine. L-Phenylalanine + 2-Oxoglutarate <=> Phenylpyruvate + L-Glutamate (R00694, EC 2.6.1.1). Catalysed by aspartate aminotransferase: MA5_01800.
* 3-(4-Hydroxyphenyl)pyruvate => L-Tyrosine. L-Tyrosine + 2-Oxoglutarate <=> 3-(4-Hydroxyphenyl)pyruvate + L-Glutamate (R00734, EC 2.6.1.1). Catalysed by aspartate aminotransferase: MA5_01800.
* L-Aspartate <=> Oxaloacetate. L-Aspartate + 2-Oxoglutarate <=> Oxaloacetate + L-Glutamate (R00355, EC 2.6.1.1). Catalysed by aspartate aminotransferase: MA5_01800.
* L-Glutamate => L-Glutamine. ATP + L-Glutamate + Ammonia <=> ADP + Orthophosphate + L-Glutamine (R00253, EC 6.3.1.2). Catalysed by glutamine synthetase: MA5_03750.
* Glycine <=> L-Serine. 5,10-Methylenetetrahydrofolate + Glycine + H2O <=> Tetrahydrofolate + L-Serine (R00945, EC 2.1.2.1). Catalysed by glycine hydroxymethyltransferase: glyA (MA5_00675).
* L-Leucine <=> 4-Methyl-2-oxopentanoate. L-Leucine + 2-Oxoglutarate <=> 4-Methyl-2-oxopentanoate + L-Glutamate (R01090, EC 2.6.1.42). Catalysed by branched-chain amino acid aminotransferase: MA5_03440.

The pathway described above: Biosynthesis of amino acids - Rickettsia prowazekii GvV257
KEGG pathway rpg01230
Class: Pathway map

This map presents a modular architecture of the biosynthesis pathways of twenty amino acids, which may be viewed as consisting of the core part and its extensions. The core part is the KEGG module for conversion of three-carbon compounds from glyceraldehyde-3P to pyruvate, together with the pathways around serine and glycine. This KEGG module is the most conserved one in the KEGG MODULE database and is found in almost all the completely sequenced genomes. The extensions are the pathways containing the reaction modules RM001, RM033, RM032, and RM002 for biosynthesis of branched-chain amino acids (left) and basic amino acids (bottom), and the pathways for biosynthesis of histidine and aromatic amino acids (top right). It is interesting to note that the so-called essential amino acids that cannot be synthesized in human and other organisms generally appear in these extensions. Furthermore, the bottom extension of basic amino acids appears to be most divergent containing multiple pathways for lysine biosynthesis and multiple gene sets for arginine biosynthesis.

Modules complete in this genome:
* Citrate cycle, first carbon oxidation, oxaloacetate => 2-oxoglutarate (M00010)
